AGORA2 Bacillus atrophaeus ATCC 49822 2: Fluorobenzoate degradation
Organism: Bacillus atrophaeus ATCC 49822 2
3 reactions and 1 gene.

- 3-Fluorocyclohexadiene-cis,cis-1,2-diol-1-carboxylate + NAD+ -> 3-Fluorocatechol + CO2 + NADH in the cytosol. 3-fluorocyclohexadiene-cis,cis-1,2-diol-1-carboxylate:NAD+oxidoreductase (decarboxylating), encoded by WP_003327126.1.
- 4-Fluorocyclohexadiene-cis,cis-1,2-diol-1-carboxylate + NAD+ <-> 4-Fluorocatechol + CO2 + NADH in the cytosol. 4-fluorocyclohexadiene-cis,cis-1,2-diol-1-carboxylate:NAD+oxidoreductase (decarboxylating), encoded by WP_003327126.1.
- 5-Fluorocyclohexadiene-cis,cis-1,2-diol-1-carboxylate + NAD+ <-> 4-Fluorocatechol + CO2 + NADH in the cytosol. 5-Fluorocyclohexadiene-cis,cis-1,2-diol-1-carboxylate:NAD+oxidoreductase (decarboxylating), encoded by WP_003327126.1.